Glycerolipid metabolism in Legionella pneumophila subsp. pneumophila (strain Philadelphia 1 / ATCC 33152 / DSM 7513)
Subsystem of Path2Models BMID000000140877, a genome-scale metabolic model of Legionella pneumophila subsp. pneumophila (strain Philadelphia 1 / ATCC 33152 / DSM 7513). It holds 5 reactions and 5 genes.
The model assigns no subsystems; reactions are grouped by the KEGG pathway of their KEGG reaction, so a group may be only a fragment of its pathway. Arrows are two-way because the pipeline did not curate directions.

- a 1,2-diacylglycerol-3-phosphate + CoA <=> 1-acyl-sn-glycerol 3-phosphate + acyl-CoA in the intracellular. acyl-CoA:1-acyl-sn-glycerol-3-phosphate 2-O-acyltransferase (EC 2.3.1.51), encoded by lpg0551. KEGG R02241.
- CoA + 1-acyl-sn-glycerol 3-phosphate <=> acyl-CoA + sn-glycerol 3-phosphate(2-) in the intracellular. acyl-CoA:sn-glycerol-3-phosphate 1-O-acyltransferase (EC 2.3.1.15), encoded by lpg1392 or lpg2356. KEGG R00851.
- H(+) + sn-glycerol 3-phosphate(2-) + ADP <=> ATP + alditol in the intracellular. ATP:glycerol 3-phosphotransferase (EC 2.7.1.30), encoded by lpg1414. KEGG R00847.
- H2O + sn-glycerol 3-phosphate(2-) <=> alditol + phosphate in the intracellular. sn-glycerol-3-phosphate phosphohydrolase (EC 3.1.3.21), encoded by lpg1414. KEGG R00841.
- H2O + D-glyceraldehyde + NAD(+) <=> 2 H(+) + NADH(2-) + D-glycerate in the intracellular. D-Glyceraldehyde:NAD+ oxidoreductase (EC 1.2.1.3), encoded by lpg1351. KEGG R01752.

Genes: lpg0551, lpg1392, lpg2356, lpg1414, lpg1351